A KEGG organism pathway
Organism: Shewanella baltica OS117 (Prokaryotes > Bacteria > other Gammaproteobacteria > Shewanella)
Derived from the reference map by orthology, which does not show that the pathway is active here.

Reaction sequence 1 (genes listed for only part of it):
1. Pyruvate => (R)-2-Methylmalate. Reaction R07399. No gene is listed for this step.
2. (R)-2-Methylmalate <=> 2-Methylmaleate. (R)-2-Methylmalate <=> 2-Methylmaleate + H2O (R03896, EC 4.2.1.35). Catalysed by 3-isopropylmalate/(R)-2-methylmalate dehydratase large subunit: Sbal117_0491; 3-isopropylmalate/(R)-2-methylmalate dehydratase small subunit: Sbal117_0492.
3. 2-Methylmaleate <=> D-erythro-3-Methylmalate. 2-Methylmaleate + H2O <=> D-erythro-3-Methylmalate (R03898, EC 4.2.1.35). Catalysed by 3-isopropylmalate/(R)-2-methylmalate dehydratase large subunit: Sbal117_0491; 3-isopropylmalate/(R)-2-methylmalate dehydratase small subunit: Sbal117_0492.
4. D-erythro-3-Methylmalate <=> 2-Oxobutanoate. 2-Oxobutanoate + CO2 + NADH + H+ <=> D-erythro-3-Methylmalate + NAD+ (R00994, EC 1.1.1.85). Catalysed by 3-isopropylmalate dehydrogenase: Sbal117_0490.

Further reactions:
Pyruvate => (S)-2-Acetolactate. (S)-2-Acetolactate + CO2 <=> 2 Pyruvate (R00226, EC 2.2.1.6). Catalysed by acetolactate synthase I/II/III large subunit: Sbal117_2518, Sbal117_4189; acetolactate synthase I/III small subunit: Sbal117_2519; acetolactate synthase II small subunit: Sbal117_4188.
Itaconate <=> Itaconyl-CoA. ATP + Itaconate + CoA <=> ADP + Orthophosphate + Itaconyl-CoA (R02404, EC 6.2.1.5). Catalysed by succinyl-CoA synthetase alpha subunit: Sbal117_2649; succinyl-CoA synthetase beta subunit: Sbal117_2650.

Compounds on the reference map, across all species:
Pyruvate; Acetyl-CoA; L-Glutamate; 2-Oxoglutarate; Acetate; Glyoxylate; Propanoyl-CoA; 2-Oxobutanoate; cis-Aconitate; Itaconate; Itaconyl-CoA; 4-Methylene-L-glutamate; (R)-Acetoin; (3S)-Citramalyl-CoA; 4-Methylene-L-glutamine; Mesaconate; 2-Methylmaleate; trans-Aconitate; (R)-2-Methylmalate; (S)-2-Methylmalate; 2-Hydroxyglutarate; Propanoyl phosphate; L-threo-3-Methylaspartate; (S)-2-Acetolactate; L-erythro-3-Methylmalyl-CoA; 2-Methylfumaryl-CoA; L-threo-3-Methylmalate; Methyloxaloacetate; D-threo-3-Methylmalate; D-erythro-3-Methylmalate; Parapyruvate; 4-Hydroxy-4-methylglutamate; 4-Methylene-2-oxoglutarate; 4-Methyl-L-glutamate; 2-Hydroxyparaconate

This pathway is C5-Branched dibasic acid metabolism - Shewanella baltica OS117.
KEGG pathway sbs00660
Class: Metabolism > Carbohydrate metabolism

Related pathways:
Glycolysis / Gluconeogenesis; Citrate cycle (TCA cycle); Alanine, aspartate and glutamate metabolism; Valine, leucine and isoleucine biosynthesis; Pyruvate metabolism; Propanoate metabolism; Nicotinate and nicotinamide metabolism
